blankName (saracardoso/Metabolic_Models): Ascorbate and aldarate metabolism
Organism: Homo sapiens
11 reactions and 8 genes.

reaction | equation | compartment | EC | gene rule | PMID
MAR06393 | hydroxide + monodehydroascorbate → dehydroascorbic acid + H2O | cytosol | - | - | 11160563 Closed in the default model.
MAR06394 | ascorbate + lipoic acid ⇌ dehydroascorbic acid + dihydrolipoate | cytosol | 1.8.5.- | - | 11160563
MAR06396 | dehydroascorbic acid + H+ + NADPH → ascorbate + NADP+ | cytosol | - | GLRX2 or GLRX | -
MAR08619 | ascorbate + 2 H+ + 2 O2- → dehydroascorbic acid + 2 H2O2 | cytosol | - | - | - Closed in the default model.
MAR08620 | dehydroascorbic acid + 2 GSH → ascorbate + GSSG | cytosol | - | - | - Closed in the default model.
MAR08621 | dehydroascorbic acid + H2O → 2,3-diketo-L-gulonate | cytosol | - | - | - Closed in the default model.
MAR08624 | 2,3-diketo-L-gulonate + H2O2 → 2 H+ + oxalate + threonate | cytosol | - | - | - Closed in the default model.
MAR08345 | D-glucurono-6,3-lactone + H2O → glucuronate + H+ | endoplasmic reticulum | - | - | - Closed in the default model.
MAR08346 | H2O + L-gulono-1,4-lactone → H+ + L-gulonate | endoplasmic reticulum | - | RGN | - Closed in the default model.
MAR08348 | D-glucurono-6,3-lactone + H+ + NADPH → L-gulono-1,4-lactone + NADP+ | cytosol | - | - | - Closed in the default model.
MAR08349 | D-glucurono-6,3-lactone + 2 H2O + NAD+ → D-glucarate + 3 H+ + NADH | cytosol | 1.2.1.3 | ALDH3A2 or ALDH2 or ALDH1B1 or ALDH9A1 or ALDH7A1 | - Closed in the default model.

Genes: GLRX2, GLRX, RGN, ALDH3A2, ALDH2, ALDH1B1, ALDH9A1, ALDH7A1